Path2Models BMID000000140902: Benzoxazinoid biosynthesis
Organism: Halorhabdus utahensis (strain DSM 12940 / JCM 11049 / AX-2)
1 reaction and 4 genes.
The model assigns no subsystems; reactions are grouped by the KEGG pathway of their KEGG reaction, so a group may be only a fragment of its pathway. Arrows are two-way because the pipeline did not curate directions.

- indole + D-glyceraldehyde 3-phosphate <=> (1S,2R)-1-C-(indol-3-yl)glycerol 3-phosphate(2-) in the intracellular. (1S,2R)-1-C-(indol-3-yl)glycerol 3-phosphate D-glyceraldehyde-3-phosphate-lyase (EC 4.1.2.8, 4.2.1.20), encoded by trpA [Huta_1171] or MetaCyc_GH3V_575_MONOMER or MetaCyc_GH3V_1185_MONOMER or MetaCyc_GH3V_1186_MONOMER.

Genes: trpA, MetaCyc_GH3V_575_MONOMER, MetaCyc_GH3V_1185_MONOMER, MetaCyc_GH3V_1186_MONOMER